Lactobacillus reuteri MM2-3 (opencobra/cobratoolbox): Terpenoid backbone biosynthesis
Organism: Limosilactobacillus reuteri MM2-3
5 reactions and 3 genes.

1. 4-(cytidine 5-diphospho)-2-C-methyl-D-erythritol kinase, EC 2.7.1.148
   4-(cytidine 5-diphospho)-2-C-methyl-D-erythritol + ATP => 2-phospho-4-(cytidine 5-diphospho)-2-C-methyl-D-erythritol + ADP + H+  (cytosol)
   Genes: 585517.3.peg.1603

2. 1-deoxy-D-xylulose 5-phosphate synthase, EC 2.2.1.7
   Glyceraldehyde 3-phosphate + H+ + pyruvate => CO2 + 1-deoxy-D-xylulose 5-phosphate  (cytosol)
   Genes: 585517.3.peg.871

3. geranylgeranyltranstransferase, EC 2.5.1.81
   2-trans,6-trans,10-trans-geranylgeranyl diphosphate(3-) + Isopentenyl diphosphate => all-trans-Pentaprenyl diphosphate + Diphosphate  (cytosol)
   Genes: 585517.3.peg.1507

4. trans-pentaprenyltranstransferase, EC 2.5.1.-
   Isopentenyl diphosphate + all-trans-Pentaprenyl diphosphate => all-trans-Hexaprenyl diphosphate + Diphosphate  (cytosol)
   Genes: 585517.3.peg.1507

5. trans-hexaprenyltranstransferase, EC 2.5.1.-
   all-trans-Hexaprenyl diphosphate + Isopentenyl diphosphate => all-trans-Heptaprenyl diphosphate + Diphosphate  (cytosol)
   Genes: 585517.3.peg.1507